A KEGG organism pathway
Organism: Staphylococcus aureus subsp. aureus SA268 (CA-MRSA) (Prokaryotes > Bacteria > Bacilli > Staphylococcus)
Genes are placed on KEGG's reference pathway by orthology. The organism may not use every step.

## Genes
  secY (SA268_2132): preprotein translocase SecY subunit [K03076]
  SA268_2590: preprotein translocase SecY subunit-like protein [K03076]
  secE (SA268_0488): preprotein translocase SecE subunit [K03073]
  secG (SA268_0732): putative protein-export membrane protein [K03075]
  secF (SA268_1593): putative protein-export membrane protein [K12257]
  SA268_1594: putative exported protein [K03210]
  SA268_2002: putative membrane protein [K03217]
  secA (SA268_0704): preprotein translocase SecA subunit [K03070; EC 7.4.2.8]
  SA268_2586: preprotein translocase SecA subunit-like protein [K03070; EC 7.4.2.8]
  ffh (SA268_1129): signal recognition particle protein [K03106; EC 3.6.5.4]
  SA268_1127: putative cell division protein [K03110]
  SA268_0316: putative Sec-independent protein translocase protein [K03116]
  SA268_0315: putative Sec-independent protein translocase protein [K03118]
  spsA (SA268_0846): putative signal peptidase Ia [K03100; EC 3.4.21.89]
  spsB (SA268_0847): signal peptidase Ib [K03100; EC 3.4.21.89]
  lspA (SA268_1087): lipoprotein signal peptidase [K03101; EC 3.4.23.36]

The pathway described above: Protein export - Staphylococcus aureus subsp. aureus SA268 (CA-MRSA)
KEGG pathway saug03060
Class: Genetic Information Processing > Folding, sorting and degradation

The protein export is the active transport of proteins from the cytoplasm to the exterior of the cell, or to the periplasmic compartment in Gram-negative bacteria. The sec dependent pathway is the general protein export system that transports newly synthesized proteins into or across the cell membrane. The translocation channel is formed from a conserved trimeric membrane protein complex, called the Sec61/SecY complex. The twin-arginine translocation (Tat) pathway is another protein transport system that transports folded proteins in bacteria, archaea, and chloroplasts. Many Tat systems comprise three functionally different membrane proteins, TatA, TatB, and TatC, but TatA and TatE seem to have overlapping functions, with TatA having by far the more important role.
